Bifidobacterium_breve (ChildrenGutMicrobialGEMs): Alanine, aspartate and glutamate metabolism
Organism: Bifidobacterium breve
11 reactions.

reaction | equation | compartment | EC | gene rule | PMID
rxn00262: L-Aspartic acid:oxygen oxidoreductase (deaminating) | H2O + L-Aspartate + O2 => NH3 + Oxaloacetate + H2O2 | cyrosol | 1.4.3.16 | - | -
rxn00260: L-Aspartate:2-oxoglutarate aminotransferase | L-Aspartate + 2-Oxoglutarate <=> L-Glutamate + Oxaloacetate | cyrosol | 2.6.1.1 | - | -
rxn00187: L-Glutamate:ammonia ligase (ADP-forming) | ATP + NH3 + L-Glutamate => H+ + ADP + Phosphate + L-Glutamine | cyrosol | 6.3.1.2 | - | -
rxn00555: L-Glutamine:D-fructose-6-phosphate aminotransferase (hexose | D-fructose-6-phosphate + L-Glutamine <=> L-Glutamate + D-Glucosamine phosphate | cyrosol | 2.6.1.16 | - | -
rxn00085: L-Glutamate:NADP+ oxidoreductase (transaminating) | NADP + 2 L-Glutamate <=> H+ + NADPH + L-Glutamine + 2-Oxoglutarate | cyrosol | 1.4.1.13 | - | -
rxn00184: L-Glutamate:NADP+ oxidoreductase (deaminating) | H2O + NADP + L-Glutamate <=> H+ + NADPH + NH3 + 2-Oxoglutarate | cyrosol | 1.4.1.3 | - | -
rxn01434: L-Citrulline:L-aspartate ligase (AMP-forming) | ATP + L-Aspartate + Citrulline <=> L-Argininosuccinate + PPi + AMP | cyrosol | 6.3.4.5 | - | -
rxn00802: N-(L-Argininosuccinate) arginie-lyase | L-Argininosuccinate <=> Fumarate + L-Arginine | cyrosol | 4.3.2.1 | - | -
rxn00347: L-Aspartate ammonia-lyase | L-Aspartate <=> Fumarate + NH3 | cyrosol | 3.5.1.38 | - | -
rxn00340: L-Aspartate:ammonia ligase (AMP-forming) | ATP + L-Aspartate + NH3 => PPi + AMP + L-Asparagine | cyrosol | 6.3.1.1 | unknown gene | -
rxn00503: L-1-Pyrroline-5-carboxylate:NAD+ oxidoreductase | 2 H2O + NAD + 1-Pyrroline-5-carboxylate => H+ + NADH + L-Glutamate | cyrosol | 1.5.1.12 | unknown gene | -